O-Antigen nucleotide sugar biosynthesis - Cupriavidus sp. P-10
KEGG pathway cupp00541
Organism: Cupriavidus sp. P-10 (Prokaryotes > Bacteria > Betaproteobacteria > Cupriavidus)
Projected from a reference pathway through KEGG orthologs, so not all of it need apply to this organism.
Only part of this genome's gene assignments is listed here.
Class: Metabolism > Glycan biosynthesis and metabolism

## ADP-LDmanHep biosynthesis, sedoheptulose-7P => ADP-LDmanHep (module M00064, complete in this genome)
Step 1: Sedoheptulose 7-phosphate => D-glycero-beta-D-manno-Heptose 7-phosphate. Reaction R05645.
Step 2: D-glycero-beta-D-manno-Heptose 7-phosphate => D-glycero-beta-D-manno-Heptose 1,7-bisphosphate. ATP + D-glycero-beta-D-manno-Heptose 7-phosphate <=> ADP + D-glycero-beta-D-manno-Heptose 1,7-bisphosphate (R05646, EC 2.7.1.167). Catalysed by D-glycero-beta-D-manno-heptose-7-phosphate kinase: rfaE1 (CTP10_R07550).
Step 3: D-glycero-beta-D-manno-Heptose 1,7-bisphosphate => D-glycero-beta-D-manno-Heptose 1-phosphate. D-glycero-beta-D-manno-Heptose 1,7-bisphosphate + H2O <=> D-glycero-beta-D-manno-Heptose 1-phosphate + Orthophosphate (R05647, EC 3.1.3.82). Catalysed by D-glycero-D-manno-heptose 1,7-bisphosphate phosphatase: gmhB (CTP10_R04700).
Step 4: D-glycero-beta-D-manno-Heptose 1-phosphate => ADP-D-glycero-beta-D-manno-heptose. ATP + D-glycero-beta-D-manno-Heptose 1-phosphate <=> Diphosphate + ADP-D-glycero-beta-D-manno-heptose (R05644, EC 2.7.7.70). Catalysed by D-glycero-beta-D-manno-heptose 1-phosphate adenylyltransferase: rfaE2 (CTP10_R00830).
Step 5: ADP-D-glycero-beta-D-manno-heptose <=> ADP-L-glycero-beta-D-manno-heptose (R05176, EC 5.1.3.20). Catalysed by ADP-L-glycero-D-manno-heptose 6-epimerase: rfaD (CTP10_R07560).

## dTDP-L-Rha biosynthesis, Glc-1P => dTDP-L-Rha (module M00793, complete in this genome)
Step 1: D-Glucose 1-phosphate => dTDP-glucose. dTTP + D-Glucose 1-phosphate <=> Diphosphate + dTDP-glucose (R02328, EC 2.7.7.24). Catalysed by glucose-1-phosphate thymidylyltransferase: rfbA (CTP10_R25720).
Step 2: dTDP-glucose => dTDP-4-oxo-6-deoxy-D-glucose. dTDP-glucose <=> dTDP-4-oxo-6-deoxy-D-glucose + H2O (R06513, EC 4.2.1.46). Catalysed by dTDP-glucose 4,6-dehydratase: rfbB (CTP10_R25740).
Step 3: dTDP-4-oxo-6-deoxy-D-glucose <=> dTDP-4-dehydro-beta-L-rhamnose (R06514, EC 5.1.3.13). Catalysed by dTDP-4-dehydrorhamnose 3,5-epimerase: rfbC (CTP10_R25710).
Step 4: dTDP-4-dehydro-beta-L-rhamnose => dTDP-L-rhamnose. dTDP-L-rhamnose + NADP+ <=> dTDP-4-dehydro-beta-L-rhamnose + NADPH + H+ (R02777, EC 1.1.1.133). Catalysed by dTDP-4-dehydrorhamnose reductase: rfbD (CTP10_R25730).

## CMP-KDO biosynthesis, ribulose-5P => CMP-KDO (module M00063, complete in this genome)
Step 1: D-Ribulose 5-phosphate <=> D-Arabinose 5-phosphate. Reaction R01530.
Step 2: D-Arabinose 5-phosphate => 3-Deoxy-D-manno-octulosonate 8-phosphate. 3-Deoxy-D-manno-octulosonate 8-phosphate + Orthophosphate <=> Phosphoenolpyruvate + D-Arabinose 5-phosphate + H2O (R03254, EC 2.5.1.55). Catalysed by 2-dehydro-3-deoxyphosphooctonate aldolase (KDO 8-P synthase): kdsA (CTP10_R10620), kdsA (CTP10_R45070).
Step 3: 3-Deoxy-D-manno-octulosonate 8-phosphate => 3-Deoxy-D-manno-octulosonate. 3-Deoxy-D-manno-octulosonate 8-phosphate + H2O <=> 3-Deoxy-D-manno-octulosonate + Orthophosphate (R03350, EC 3.1.3.45). Catalysed by 3-deoxy-D-manno-octulosonate 8-phosphate phosphatase (KDO 8-P phosphatase): kdsB (CTP10_R45080).
Step 4: 3-Deoxy-D-manno-octulosonate => CMP-3-deoxy-D-manno-octulosonate. CTP + 3-Deoxy-D-manno-octulosonate <=> Diphosphate + CMP-3-deoxy-D-manno-octulosonate (R03351, EC 2.7.7.38). Catalysed by 3-deoxy-manno-octulosonate cytidylyltransferase (CMP-KDO synthetase): kdsB (CTP10_R05670), kdsB.

## UDP-GalNAcA biosynthesis, UDP-GlcNAc => UDP-GalNAcA (module M01036, partly present)
Step 1: UDP-N-acetyl-alpha-D-glucosamine => UDP-N-acetyl-2-amino-2-deoxy-D-glucuronate. UDP-N-acetyl-alpha-D-glucosamine + 2 NAD+ + H2O <=> UDP-N-acetyl-2-amino-2-deoxy-D-glucuronate + 2 NADH + 2 H+ (R00421, EC 1.1.1.136). Catalysed by UDP-N-acetyl-D-glucosamine/UDP-N-acetyl-D-galactosamine dehydrogenase: tviB (CTP10_R34640).
Step 2: UDP-N-acetyl-2-amino-2-deoxy-D-glucuronate <=> UDP-N-acetyl-D-galactosaminuronic acid. Reaction R08706.
Step 3: From the substrate of step 1: UDP-N-acetyl-alpha-D-glucosamine => UDP-N-acetyl-D-galactosamine. Reaction R00418.
Step 4: UDP-N-acetyl-D-galactosamine => UDP-N-acetyl-D-galactosaminuronic acid. UDP-N-acetyl-D-galactosamine + 2 NAD+ + H2O <=> UDP-N-acetyl-D-galactosaminuronic acid + 2 NADH + 2 H+ (R06894, EC 1.1.1.-). Catalysed by UDP-N-acetyl-D-glucosamine/UDP-N-acetyl-D-galactosamine dehydrogenase: tviB.

## Further reactions
* D-glycero-alpha-D-manno-Heptose 1,7-bisphosphate => D-glycero-alpha-D-manno-Heptose 1-phosphate. D-glycero-alpha-D-manno-Heptose 1,7-bisphosphate + H2O <=> D-glycero-alpha-D-manno-Heptose 1-phosphate + Orthophosphate (R09771, EC 3.1.3.83). Catalysed by D-glycero-D-manno-heptose 1,7-bisphosphate phosphatase: gmhB.
* GDP-mannose => GDP-4-dehydro-6-deoxy-D-mannose. GDP-mannose <=> GDP-4-dehydro-6-deoxy-D-mannose + H2O (R00888, EC 4.2.1.47). Catalysed by GDPmannose 4,6-dehydratase: gmd (CTP10_R30040).
* UDP-N-acetyl-alpha-D-glucosamine <=> UDP-N-acetyl-D-mannosamine (R00420, EC 5.1.3.14). Catalysed by UDP-N-acetylglucosamine 2-epimerase (non-hydrolysing): wecB (CTP10_R62100), wecB (CTP10_R64740).
* D-Mannose 1-phosphate <=> GDP-mannose. GTP + D-Mannose 1-phosphate <=> Diphosphate + GDP-mannose (R00885, EC 2.7.7.13). Catalysed by mannose-1-phosphate guanylyltransferase / mannose-6-phosphate isomerase: CTP10_R45020.
* D-Glucose 1-phosphate <=> UDP-glucose. UTP + D-Glucose 1-phosphate <=> Diphosphate + UDP-glucose (R00289, EC 2.7.7.9). Catalysed by UTP--glucose-1-phosphate uridylyltransferase: galU (CTP10_R24180), galU (CTP10_R30160), galU (CTP10_R74720).
* N-Acetyl-alpha-D-glucosamine 1-phosphate => UDP-N-acetyl-alpha-D-glucosamine. UTP + N-Acetyl-alpha-D-glucosamine 1-phosphate <=> Diphosphate + UDP-N-acetyl-alpha-D-glucosamine (R00416, EC 2.7.7.23). Catalysed by bifunctional UDP-N-acetylglucosamine pyrophosphorylase / glucosamine-1-phosphate N-acetyltransferase: glmU (CTP10_R02020).

## Modules complete in this genome
* CMP-KDO biosynthesis, ribulose-5P => CMP-KDO (M00063)
* ADP-LDmanHep biosynthesis, sedoheptulose-7P => ADP-LDmanHep (M00064)
* dTDP-L-Rha biosynthesis, Glc-1P => dTDP-L-Rha (M00793)
